FNED7-bin-7 (celawson87/reverseEcology): Anthocyanin biosynthesis
Organism: an organism or community that the file does not name
6 reactions and 1 gene.
The model file names no subsystems; reactions are grouped by the subsystem or pathway that their identifiers have in BiGG, VMH, KEGG or MetaCyc, so a group may be only a fragment of its pathway.

reaction | equation | compartment | EC | gene rule | PMID
rxn07670_c: hydroxycinnamoyl CoA anthocyanidin 3 5 diglucoside 5 O glucoside 6 O hydroxycinnamoyltransferase | 4-Coumaroyl-CoA + Pelargonin ⇌ CoA + Pelargonidin 3-O-beta-D-glucoside 5-O-(6-coumaroyl-beta-D-glucoside) | cytosol | 2.3.1.153 | FNED7-bin-7_CDS_525 | -
rxn07721_c: hydroxycinnamoyl CoA anthocyanidin 3 5 diglucoside 5 O glucoside 6 O hydroxycinnamoyltransferase | Caffeoyl-CoA + Cyanin ⇌ CoA + Cyanidin 3-glucoside 5-caffeoylglucoside | cytosol | 2.3.1.153 | FNED7-bin-7_CDS_525 | -
rxn07734_c: hydroxycinnamoyl CoA anthocyanidin 3 5 diglucoside 5 O glucoside 6 O hydroxycinnamoyltransferase | Caffeoyl-CoA + Delphin ⇌ CoA + Delphinidin 3-glucoside 5-caffoyl-glucoside | cytosol | 2.3.1.153 | FNED7-bin-7_CDS_525 | -
rxn07673_c: hydroxycinnamoyl CoA anthocyanidin 3 5 diglucoside 5 O glucoside 6 O hydroxycinnamoyltransferase | 4-Coumaroyl-CoA + Delphin ⇌ CoA + Delphinidin 3-O-beta-D-glucoside 5-O-(6-coumaroyl-beta-D-glucoside) | cytosol | 2.3.1.153 | FNED7-bin-7_CDS_525 | -
rxn07720_c: hydroxycinnamoyl CoA anthocyanidin 3 5 diglucoside 5 O glucoside 6 O hydroxycinnamoyltransferase | Caffeoyl-CoA + Pelargonin ⇌ CoA + Pelargonidin 3-glucoside 5-caffeoylglucoside | cytosol | 2.3.1.153 | FNED7-bin-7_CDS_525 | -
rxn07672_c: hydroxycinnamoyl CoA anthocyanidin 3 5 diglucoside 5 O glucoside 6 O hydroxycinnamoyltransferase | 4-Coumaroyl-CoA + Cyanin ⇌ CoA + Cyanidin 3-O-beta-D-glucoside 5-O-(6-coumaroyl-beta-D-glucoside) | cytosol | 2.3.1.153 | FNED7-bin-7_CDS_525 | -